Organism: Saccharomyces cerevisiae S288C
Source: YMDB

Proteins
Probable 1-acyl-sn-glycerol-3-phosphate acyltransferase (SLC1, YDL052C, P33333); Glycerol-3-phosphate O-acyltransferase 1 (GPT1, YBL011W, P32784); Glycerol-3-phosphate O-acyltransferase 2 (GPT2, YKR067W, P36148); Lysophospholipid acyltransferase (ALE1, YOR175C, Q08548); CDP-diacylglycerol--glycerol-3-phosphate 3-phosphatidyltransferase (PGS1, YCL004W, P25578); Phosphatidate cytidylyltransferase (CDS1, YBR029C, P38221); Cardiolipin synthase (CRD1, YDL142C, Q07560); Lipase 5 (TGL5, YOR081C, Q12043); Lipase 4 (TGL4, YKR089C, P36165); Phosphatidylglycerophosphatase GEP4, mitochondrial (GEP4, YHR100C, P38812); Taz1p (N1NWI7); Cld1p (N1P9W4); Mitochondrial distribution and morphology protein 35 (MDM35, YKL053C-A, O60200); Mitochondrial distribution and morphology protein 10 (MDM10, YAL010C, P18409); Maintenance of mitochondrial morphology protein 1 (MMM1, YLL006W, P41800); Mitochondrial distribution and morphology protein 34 (MDM34, YGL219C, P53083); Phosphatidate cytidylyltransferase, mitochondrial (TAM41, YGR046W, P53230); Protein UPS1, mitochondrial (UPS1, YLR193C, Q05776); Lysophosphatidic acid:oleoyl-CoA acyltransferase 1 (LOA1, YPR139C, Q06508); Mitochondrial distribution and morphology protein 12 (MDM12, YOL009C, Q92328)

Metabolites
Coenzyme A; Glycerol 3-phosphate; Pyrophosphate; LPA(16:0/0:0); Cytidine triphosphate; Palmityl-CoA; Dihydroxyacetone phosphate; Cytidine monophosphate; NADPH; NADP; hexadec-2-enoyl-CoA; palmitoyl-CoA; hydron; water; phosphate; PA(16:0/16:1(9Z)); PA(16:0/18:1(9Z)); PG(16:0/18:1(9Z)); CL(16:0/18:1(9Z)/18:1(9Z)/18:1(11Z)); 1-MLCL(0:0/16:0/16:0/16:0); 2-MLCL(16:0/16:0/16:0/0:0); CDP-DG(16:0/18:1(9Z)); CDP-DG(18:1(9Z)/18:1(11Z)); PGP(16:0/18:1(9Z)); Glycerone phosphate

Reactions of these enzymes among the pathway's metabolites
1. PA(16:0/18:1(9Z)) + Hydrogen Ion + Cytidine triphosphate => Pyrophosphate + CDP-DG(16:0/18:1(9Z)); enzyme: Phosphatidate cytidylyltransferase (CDS1), Phosphatidate cytidylyltransferase, mitochondrial (TAM41)
2. CDP-DG(16:0/18:1(9Z)) + Glycerol 3-phosphate => PGP(16:0/18:1(9Z)) + Hydrogen Ion + Cytidine monophosphate; enzyme: CDP-diacylglycerol--glycerol-3-phosphate 3-phosphatidyltransferase (PGS1)
3. PGP(16:0/18:1(9Z)) + Water => Phosphate + PG(16:0/18:1(9Z)); enzyme: Phosphatidylglycerophosphatase GEP4, mitochondrial (GEP4)
4. PG(16:0/18:1(9Z)) + CDP-DG(18:1(9Z)/18:1(11Z)) => Cytidine monophosphate + Hydrogen Ion + CL(16:0/18:1(9Z)/18:1(9Z)/18:1(11Z)); enzyme: Cardiolipin synthase (CRD1)
5. CL(16:0/18:1(9Z)/18:1(9Z)/18:1(11Z)) => 1-MLCL(0:0/16:0/16:0/16:0); enzyme: Cld1p (N1P9W4)
6. 2-MLCL(16:0/16:0/16:0/0:0) => CL(16:0/18:1(9Z)/18:1(9Z)/18:1(11Z)); enzyme: Taz1p (N1NWI7)

Pathway: Cardiolipin Biosynthesis CL(16:0/18:1(9Z)/18:1(9Z)/18:1(11Z)) (PW012620)